Sphingolipid metabolism in Gardnerella vaginalis JCP8108
Subsystem of 1261066.4 (emmamglass/Gardnerella_Pangenome), a genome-scale metabolic model of Gardnerella vaginalis JCP8108. It holds 3 reactions and 7 genes.
The model file names no subsystems; reactions are grouped by the subsystem or pathway that their identifiers have in BiGG, VMH, KEGG or MetaCyc, so a group may be only a fragment of its pathway.
Identifiers like bbp:BBPR_0482 are KEGG genes, often of other species, which seem to stand in for this genome's matching genes.

1. R06099 (rxn15402_c), EC 3.2.1.23
   LacCer + H2O ⇌ alpha-D-Galactose + Glucocerebroside  (cytosol)
   Genes: bbp:BBPR_0482 or lrs:PX52LOC_03356 or alus:STSP2_02529 or gvg:HMPREF0421_20100 or tit:Thit_0052

2. Sulfatide sulfohydrolase (rxn06798_c), EC 3.1.6.1, 3.1.6.8
   Sulfatide + H2O ⇌ Sulfate + H+ + Cerebroside  (cytosol)
   Genes: vir:X953_15095

3. Acylneuraminyl hydrolase (rxn15443_c), EC 3.2.1.18
   Cerebroside + 5-acetamido-3,5-dideoxy-D-glycero-beta-D-galacto-non-2-ulopyranosonate ⇌ GM4 + H2O  (cytosol)
   Genes: gvg:HMPREF0421_20186

Genes: bbp:BBPR_0482, lrs:PX52LOC_03356, alus:STSP2_02529, gvg:HMPREF0421_20100, tit:Thit_0052, gvg:HMPREF0421_20186, vir:X953_15095